SRR9205720.asm1 (Gibbons-Lab/2021_microbiome_course_data): Transport of unknown mechanism
Organism: an organism or community that the file does not name
6 reactions and 1 gene.
The model file names no subsystems; reactions are grouped by the subsystem or pathway that their identifiers have in BiGG, VMH, KEGG or MetaCyc, so a group may be only a fragment of its pathway.

1. Acetamide transport, extracellular (ADtr)
   Acetamide [extracellular space] => Acetamide [cytosol]
   MetaNetX MNXR95496

2. Release of biotin across the basolatral membrane (BTNTe)
   Biotin [cytosol] <=> Biotin [extracellular space]
   Rhea 28458, 28459; MetaNetX MNXR96333

3. DH23t
   2,3-Dihydroxybenzoate [cytosol] + H+ [cytosol] => 2,3-dihydroxybenzoate [extracellular space]

4. HAMt
   Hydroxylamine [extracellular space] => Hydroxylamine [cytosol]

5. IBTOLt
   Isobutanol [cytosol] => Isobutanol [extracellular space]

6. Inorganic phosphate exchange, diffusion (PIt)
   Phosphate [cytosol] => Phosphate [extracellular space]
   Genes: k141_53_46
   Rhea 32823, 32824; MetaNetX MNXR102871